AGORA2 Escherichia coli LT 68: Pentose and glucuronate interconversions
Organism: Escherichia coli LT 68
16 reactions and 16 genes.

reaction | equation | compartment | EC | gene rule | PMID
A5PISO: arabinose-5-phosphate isomerase | D-ribulose 5-phosphate(2-) ⇌ D-Arabinose 5-phosphate | cytosol | 5.3.1.13 | ECLT68_1858 | -
ALTRH: altronate hydrolase | D-Altronate → 2-Dehydro-3-deoxy-D-gluconate + Water | cytosol | 4.2.1.7 | ECLT68_1978 or ECLT68_1977 | -
DDGLK: 2-dehydro-3-deoxygluconokinase | 2-Dehydro-3-deoxy-D-gluconate + ATP → 2-Dehydro-3-deoxy-D-gluconate 6-phosphate + ADP + proton | cytosol | 2.7.1.178, 2.7.1.45 | ECLT68_1388 | -
ARAI: L-arabinose isomerase | L-arabinose ⇌ L-Ribulose | cytosol | 5.3.1.4 | ECLT68_4156 | -
GUI1: glucuronate isomerase (D-glucuronate) | D-glucuronate ⇌ D-Fructuronate | cytosol | 5.3.1.12 | ECLT68_1976 | -
MANAO: Mannonate oxidoreductase | D-Mannonate + Nicotinamide adenine dinucleotide ⇌ D-Fructuronate + proton + Nicotinamide adenine dinucleotide - reduced | cytosol | 1.1.1.57 | ECLT68_5457 or ECLT68_3978 | -
GUI2: glucuronate isomerase (D-galacturonate) | D-Galacturonate ⇌ D-Tagaturonate | cytosol | 5.3.1.12 | ECLT68_1976 | -
TAGURr: tagaturonate reductase | D-Altronate + Nicotinamide adenine dinucleotide ⇌ proton + Nicotinamide adenine dinucleotide - reduced + D-Tagaturonate | cytosol | 1.1.1.58 | ECLT68_5428 | -
KG6PDC: 3-keto-L-gulonate 6-phosphate decarboxylase | 3-keto-L-gulonate-6-phosphate + proton → Carbon dioxide + L-Xylulose 5-phosphate | cytosol | 4.1.1.85 | ECLT68_3843 | -
RB5PE: L-ribulose-5-phosphate 3-epimerase | L-Ribulose 5-phosphate ⇌ L-Xylulose 5-phosphate | cytosol | 5.1.3.22, 5.-.-.- | 670890.3.1169_38.peg | -
MNNH: D-mannonate hydrolyase | D-Mannonate → 2-Dehydro-3-deoxy-D-gluconate + Water | cytosol | 4.2.1.8 | ECLT68_3977 | -
RBP4E: L-ribulose-phosphate 4-epimerase | L-Ribulose 5-phosphate ⇌ D-xylulose 5-phosphate(2-) | cytosol | 5.1.3.4 | ECLT68_4155 | -
RMK2: Rhamnulokinase | ATP + L-xylulose ⇌ ADP + proton + L-Xylulose 1-phosphate | cytosol | 2.7.1.5 | ECLT68_1054 | -
XYLI1: xylose isomerase | aldehydo-D-xylose ⇌ D-xylulose | cytosol | 5.3.1.5 | ECLT68_1438 | -
3DGUR: 3-Dehydro-L-gulonate:NAD+ 2-oxidoreductase | 3-dehydro-L-gulonate + Nicotinamide adenine dinucleotide phosphate ⇌ (4R,5S)-4,5,6-trihydroxy-2,3-dioxohexanoate + proton + Nicotinamide adenine dinucleotide phosphate - reduced | cytosol | 1.1.1.130 | ECLT68_1448 | -
DOGULNR: 2,3 dioxo-L-gulonate reductase | (4R,5S)-4,5,6-trihydroxy-2,3-dioxohexanoate + proton + Nicotinamide adenine dinucleotide - reduced → 3-dehydro-L-gulonate + Nicotinamide adenine dinucleotide | cytosol | 1.1.1.- | ECLT68_1448 | -

Genes: ECLT68_1448, ECLT68_1858, ECLT68_1978, ECLT68_1977, ECLT68_4156, ECLT68_1388, ECLT68_1976, ECLT68_3843, ECLT68_5457, ECLT68_3978, ECLT68_3977, 670890.3.1169_38.peg, ECLT68_4155, ECLT68_1054, ECLT68_5428, ECLT68_1438